# Biosynthesis of cofactors - Bactrocera oleae (olive fruit fly)
KEGG pathway bod01240
Organism: Bactrocera oleae (olive fruit fly) (Eukaryotes > Animals > Insects > Diptera)
The steps and any description are KEGG's general ones. This genome's genes are matched to them by orthology.
Class: Pathway map

## Heme biosynthesis, animals and fungi, glycine => heme (module M00868, complete in this genome)
Step 1: Glycine => 5-Aminolevulinate. Succinyl-CoA + Glycine <=> 5-Aminolevulinate + CoA + CO2 (R00830, EC 2.3.1.37). Catalysed by 5-aminolevulinate synthase: Alas (106626754).
Step 2: 5-Aminolevulinate => Porphobilinogen. 2 5-Aminolevulinate <=> Porphobilinogen + 2 H2O (R00036, EC 4.2.1.24). Catalysed by porphobilinogen synthase: Pbgs (106617589).
Step 3: Porphobilinogen => Hydroxymethylbilane. 4 Porphobilinogen + H2O <=> Hydroxymethylbilane + 4 Ammonia (R00084, EC 2.5.1.61). Catalysed by hydroxymethylbilane synthase: Hmbs (106622608).
Step 4: Hydroxymethylbilane => Uroporphyrinogen III. Hydroxymethylbilane <=> Uroporphyrinogen III + H2O (R03165, EC 4.2.1.75). Catalysed by uroporphyrinogen-III synthase: Uros1 (106627034).
Step 5: Uroporphyrinogen III => Coproporphyrinogen III. Uroporphyrinogen III <=> Coproporphyrinogen III + 4 CO2 (R03197, EC 4.1.1.37). Catalysed by uroporphyrinogen decarboxylase: Urod (106626811).
Step 6: Coproporphyrinogen III => Protoporphyrinogen IX. Coproporphyrinogen III + Oxygen <=> Protoporphyrinogen IX + 2 CO2 + 2 H2O (R03220, EC 1.3.3.3). Catalysed by coproporphyrinogen III oxidase: Coprox (106617424).
Step 7: Protoporphyrinogen IX => Protoporphyrin. Protoporphyrinogen IX + 3 Oxygen <=> Protoporphyrin + 3 Hydrogen peroxide (R03222, EC 1.3.3.4). Catalysed by protoporphyrinogen/coproporphyrinogen III oxidase: Ppox (106625222).
Step 8: Protoporphyrin => Heme. Protoporphyrin + Fe2+ <=> Heme + 2 H+ (R00310, EC 4.98.1.1). Catalysed by protoporphyrin/coproporphyrin ferrochelatase: FeCH (106614546).

## Ubiquinone biosynthesis, eukaryotes, 4-hydroxybenzoate + polyprenyl-PP => ubiquinone (module M00128, complete in this genome)
Step 1: 4-Hydroxybenzoate + all-trans-Polyprenyl diphosphate => 4-Hydroxy-3-polyprenylbenzoate. all-trans-Polyprenyl diphosphate + 4-Hydroxybenzoate <=> 4-Hydroxy-3-polyprenylbenzoate + Diphosphate (R05000, EC 2.5.1.39). Catalysed by 4-hydroxybenzoate polyprenyltransferase: Coq2 (106617793).
Step 2: 4-Hydroxy-3-polyprenylbenzoate => 3,4-Dihydroxy-5-polyprenylbenzoate. 4-Hydroxy-3-polyprenylbenzoate + 2 Reduced [2Fe-2S] ferredoxin + Oxygen + 2 H+ <=> 3,4-Dihydroxy-5-polyprenylbenzoate + 2 Oxidized [2Fe-2S] ferredoxin + H2O (R08770, EC 1.14.15.45). Catalysed by 4-hydroxy-3-polyprenylbenzoate 5-hydroxylase / 2-methoxy-6-polyprenylphenol 4-hydroxylase: Coq6 (106627610).
Step 3: 3,4-Dihydroxy-5-polyprenylbenzoate => 3-Methoxy-4-hydroxy-5-polyprenylbenzoate. 3,4-Dihydroxy-5-polyprenylbenzoate + S-Adenosyl-L-methionine <=> 3-Methoxy-4-hydroxy-5-polyprenylbenzoate + S-Adenosyl-L-homocysteine (R08771, EC 2.1.1.114). Catalysed by polyprenyldihydroxybenzoate methyltransferase / 3-demethylubiquinol 3-O-methyltransferase: 106615267, 138856396.
Step 4: 3-Methoxy-4-hydroxy-5-polyprenylbenzoate => 2-Polyprenyl-6-methoxyphenol. 3-Methoxy-4-hydroxy-5-polyprenylbenzoate <=> 2-Polyprenyl-6-methoxyphenol + CO2 (R08772, EC 4.1.1.130). Catalysed by 4-hydroxy-3-methoxy-5-polyprenylbenzoate decarboxylase: Coq4 (106625533).
Step 5: 2-Polyprenyl-6-methoxyphenol => 2-Methoxy-6-all-trans-polyprenyl-1,4-benzoquinol. 2-Polyprenyl-6-methoxyphenol + 2 Reduced [2Fe-2S] ferredoxin + Oxygen + 2 H+ <=> 2-Methoxy-6-all-trans-polyprenyl-1,4-benzoquinol + 2 Oxidized [2Fe-2S] ferredoxin + H2O (R13426, EC 1.14.15.46). Catalysed by 4-hydroxy-3-polyprenylbenzoate 5-hydroxylase / 2-methoxy-6-polyprenylphenol 4-hydroxylase: Coq6.
Step 6: 2-Methoxy-6-all-trans-polyprenyl-1,4-benzoquinol => 5-Methoxy-2-methyl-3-(all-trans-polyprenyl)benzene-1,4-diol. S-Adenosyl-L-methionine + 2-Methoxy-6-all-trans-polyprenyl-1,4-benzoquinol <=> S-Adenosyl-L-homocysteine + 5-Methoxy-2-methyl-3-(all-trans-polyprenyl)benzene-1,4-diol (R09737, EC 2.1.1.201). Catalysed by 2-methoxy-6-polyprenyl-1,4-benzoquinol methylase: Coq5 (106619449).
Step 7: 5-Methoxy-2-methyl-3-(all-trans-polyprenyl)benzene-1,4-diol => 2-Polyprenyl-3-methyl-6-methoxy-1,4-benzoquinone. Reaction R13456. No gene is listed for this step.
Step 8: 2-Polyprenyl-3-methyl-6-methoxy-1,4-benzoquinone => 2-Polyprenyl-3-methyl-5-hydroxy-6-methoxy-1,4-benzoquinone. 2-Polyprenyl-3-methyl-6-methoxy-1,4-benzoquinone + NADH + Oxygen <=> 2-Polyprenyl-3-methyl-5-hydroxy-6-methoxy-1,4-benzoquinone + NAD+ + H2O (R13408, EC 1.14.13.253). Catalysed by 3-demethoxyubiquinone 3-hydroxylase (NADH): Coq7 (106626614).
Step 9: 2-Polyprenyl-3-methyl-5-hydroxy-6-methoxy-1,4-benzoquinone => Ubiquinone. 2-Polyprenyl-3-methyl-5-hydroxy-6-methoxy-1,4-benzoquinone + S-Adenosyl-L-methionine <=> Ubiquinone + S-Adenosyl-L-homocysteine (R08781, EC 2.1.1.64). Catalysed by polyprenyldihydroxybenzoate methyltransferase / 3-demethylubiquinol 3-O-methyltransferase: 106615267, 138856396.

## Pyrimidine ribonucleotide biosynthesis, UMP => UDP/UTP,CDP/CTP (module M00052, complete in this genome)
Step 1: UMP <=> UDP. ATP + UMP <=> ADP + UDP (R00158, EC 2.7.4.14). Catalysed by UMP-CMP kinase: Cmpk (106618349).
Step 2: UDP <=> UTP. ATP + UDP <=> ADP + UTP (R00156, EC 2.7.4.6). Catalysed by nucleoside-diphosphate kinase: nmdyn-D6 (106616709), awd (106619110), 106624741, nmdyn-D7 (106627785).
Step 3: UTP => CTP. ATP + UTP + Ammonia <=> ADP + Orthophosphate + CTP (R00571, EC 6.3.4.2). Catalysed by CTP synthase: Ctps (106619932). Alternatively: ATP + UTP + L-Glutamine + H2O <=> ADP + Orthophosphate + CTP + L-Glutamate (R00573, EC 6.3.4.2). Catalysed by CTP synthase: Ctps.
Step 4: CTP <=> CDP. ATP + CDP <=> ADP + CTP (R00570, EC 2.7.4.6). Catalysed by nucleoside-diphosphate kinase: nmdyn-D6, awd, 106624741, nmdyn-D7.

## C1-unit interconversion, eukaryotes (module M00141, complete in this genome)
Step 1: Tetrahydrofolate => 5,10-Methylenetetrahydrofolate. 5,10-Methylenetetrahydrofolate + Glycine + H2O <=> Tetrahydrofolate + L-Serine (R00945, EC 2.1.2.1). Catalysed by glycine hydroxymethyltransferase: Shmt (106623780).
Step 2: 5,10-Methylenetetrahydrofolate <=> 5,10-Methenyltetrahydrofolate. 5,10-Methylenetetrahydrofolate + NADP+ <=> 5,10-Methenyltetrahydrofolate + NADPH (R01220, EC 1.5.1.5). Catalysed by methylenetetrahydrofolate dehydrogenase (NADP+) / methenyltetrahydrofolate cyclohydrolase / formyltetrahydrofolate synthetase: pug (106622932). Alternatively: 5,10-Methylenetetrahydrofolate + NAD+ <=> 5,10-Methenyltetrahydrofolate + NADH (R01218, EC 1.5.1.15). Catalysed by methylenetetrahydrofolate dehydrogenase(NAD+) / 5,10-methenyltetrahydrofolate cyclohydrolase: Nmdmc (106621653).
Step 3: 5,10-Methenyltetrahydrofolate <=> 10-Formyltetrahydrofolate. 5,10-Methenyltetrahydrofolate + H2O <=> 10-Formyltetrahydrofolate + H+ (R01655, EC 3.5.4.9). Catalysed by methylenetetrahydrofolate dehydrogenase (NADP+) / methenyltetrahydrofolate cyclohydrolase / formyltetrahydrofolate synthetase: pug; methylenetetrahydrofolate dehydrogenase(NAD+) / 5,10-methenyltetrahydrofolate cyclohydrolase: Nmdmc.
Step 4: 10-Formyltetrahydrofolate => Tetrahydrofolate. Tetrahydrofolate + Formate + ATP <=> ADP + Orthophosphate + 10-Formyltetrahydrofolate (R00943, EC 6.3.4.3). Catalysed by methylenetetrahydrofolate dehydrogenase (NADP+) / methenyltetrahydrofolate cyclohydrolase / formyltetrahydrofolate synthetase: pug.

## Coenzyme A biosynthesis, pantothenate => CoA (module M00120, complete in this genome)
Step 1: Pantothenate => D-4'-Phosphopantothenate. ATP + Pantothenate <=> ADP + D-4'-Phosphopantothenate (R03018, EC 2.7.1.33). Catalysed by type II pantothenate kinase: 106617108, fbl (106619508).
Step 2: D-4'-Phosphopantothenate => (R)-4'-Phosphopantothenoyl-L-cysteine. ATP + D-4'-Phosphopantothenate + L-Cysteine <=> AMP + Diphosphate + (R)-4'-Phosphopantothenoyl-L-cysteine (R04230, EC 6.3.2.51). Catalysed by phosphopantothenate---cysteine ligase (ATP): Ppcs (106622346).
Step 3: (R)-4'-Phosphopantothenoyl-L-cysteine => Pantetheine 4'-phosphate. (R)-4'-Phosphopantothenoyl-L-cysteine <=> Pantetheine 4'-phosphate + CO2 (R03269, EC 4.1.1.36). Catalysed by phosphopantothenoylcysteine decarboxylase: Ppcdc (106618736).
Step 4: Pantetheine 4'-phosphate => Dephospho-CoA. ATP + Pantetheine 4'-phosphate <=> Diphosphate + Dephospho-CoA (R03035, EC 2.7.7.3). Catalysed by phosphopantetheine adenylyltransferase / dephospho-CoA kinase: Ppat-Dpck (106618490).
Step 5: Dephospho-CoA => CoA. ATP + Dephospho-CoA <=> ADP + CoA (R00130, EC 2.7.1.24). Catalysed by phosphopantetheine adenylyltransferase / dephospho-CoA kinase: Ppat-Dpck.

## Adenine ribonucleotide biosynthesis, IMP => ADP,ATP (module M00049, complete in this genome)
Step 1: IMP => N6-(1,2-Dicarboxyethyl)-AMP. GTP + IMP + L-Aspartate <=> GDP + Orthophosphate + N6-(1,2-Dicarboxyethyl)-AMP (R01135, EC 6.3.4.4). Catalysed by adenylosuccinate synthase: Adss (106616053).
Step 2: N6-(1,2-Dicarboxyethyl)-AMP => AMP. N6-(1,2-Dicarboxyethyl)-AMP <=> Fumarate + AMP (R01083, EC 4.3.2.2). Catalysed by adenylosuccinate lyase: Adsl (106622245).
Step 3: AMP => ADP. ATP + AMP <=> 2 ADP (R00127, EC 2.7.4.3). Catalysed by adenylate kinase: Ak2 (106623324), Ak1 (106625300); adenylate kinase: Ak6 (106620231).
Step 4: ADP => ATP. ATP + NDP <=> ADP + Nucleoside triphosphate (R00331, EC 2.7.4.6). Catalysed by nucleoside-diphosphate kinase: nmdyn-D6, awd, 106624741, nmdyn-D7.

## Lipoic acid biosynthesis, animals and bacteria, octanoyl-ACP => dihydrolipoyl-H => dihydrolipoyl-E2 (module M00883, complete in this genome)
Step 1: Octanoyl-[acp] => [Glycine cleavage system H]-N6-octanoyl-L-lysine. Octanoyl-[acp] + Glycine cleavage system H <=> [Glycine cleavage system H]-N6-octanoyl-L-lysine + Acyl-carrier protein (R12428, EC 2.3.1.181). Catalysed by lipoyl(octanoyl) transferase 2: Lipt2 (106622013).
Step 2: [Glycine cleavage system H]-N6-octanoyl-L-lysine => Dihydrolipoylprotein. [Glycine cleavage system H]-N6-octanoyl-L-lysine + [Fe-S] cluster scaffold protein carrying a [4Fe-4S]2+ cluster + 2 S-Adenosyl-L-methionine + 2 Reduced [2Fe-2S] ferredoxin + 8 H+ <=> Dihydrolipoylprotein + [Fe-S] cluster scaffold protein + 2 Hydrogen sulfide + 4 Fe2+ + 2 L-Methionine + 2 5'-Deoxyadenosine + 2 Oxidized [2Fe-2S] ferredoxin (R12424, EC 2.8.1.8). Catalysed by lipoyl synthase: Las (106617904).
Step 3: Dihydrolipoylprotein => Enzyme N6-(dihydrolipoyl)lysine. Dihydrolipoylprotein + Lipoyl-carrier protein E2 <=> Glycine cleavage system H + Enzyme N6-(dihydrolipoyl)lysine (R12432, EC 2.3.1.204). Catalysed by lipoyltransferase 1: Lipt1 (106622544).

## Glutathione biosynthesis, glutamate => glutathione (module M00118, complete in this genome)
Step 1: L-Glutamate => gamma-L-Glutamyl-L-cysteine. ATP + L-Glutamate + L-Cysteine <=> ADP + Orthophosphate + gamma-L-Glutamyl-L-cysteine (R00894, EC 6.3.2.2). Catalysed by glutamate---cysteine ligase catalytic subunit: Gclc (106627924); glutamate---cysteine ligase regulatory subunit: Gclm (106616021).
Step 2: gamma-L-Glutamyl-L-cysteine => Glutathione. ATP + gamma-L-Glutamyl-L-cysteine + Glycine <=> ADP + Orthophosphate + Glutathione (R00497, EC 6.3.2.3). Catalysed by glutathione synthase: 106618725.

## De novo pyrimidine biosynthesis, glutamine (+ PRPP) => UMP (module M00051, partly present)
Step 1: L-Glutamine => Carbamoyl phosphate. 2 ATP + L-Glutamine + HCO3- + H2O <=> 2 ADP + Orthophosphate + L-Glutamate + Carbamoyl phosphate (R00575, EC 6.3.5.5). Catalysed by carbamoyl-phosphate synthase / aspartate carbamoyltransferase / dihydroorotase: r (106624794).
Step 2: Carbamoyl phosphate => N-Carbamoyl-L-aspartate. Carbamoyl phosphate + L-Aspartate <=> Orthophosphate + N-Carbamoyl-L-aspartate (R01397, EC 2.1.3.2). Catalysed by carbamoyl-phosphate synthase / aspartate carbamoyltransferase / dihydroorotase: r.
Step 3: N-Carbamoyl-L-aspartate => (S)-Dihydroorotate. (S)-Dihydroorotate + H2O <=> N-Carbamoyl-L-aspartate (R01993, EC 3.5.2.3). Catalysed by carbamoyl-phosphate synthase / aspartate carbamoyltransferase / dihydroorotase: r.
Step 4: (S)-Dihydroorotate => Orotate. (S)-Dihydroorotate + Quinone <=> Orotate + Hydroquinone (R01868, EC 1.3.5.2). Catalysed by dihydroorotate dehydrogenase: Dhod (106622955).
Step 5: Orotate + 5-Phospho-alpha-D-ribose 1-diphosphate => Orotidine 5'-phosphate. Orotidine 5'-phosphate + Diphosphate <=> Orotate + 5-Phospho-alpha-D-ribose 1-diphosphate (R01870, EC 2.4.2.10). Catalysed by uridine monophosphate synthetase: r-l (106617397).
Step 6: Orotidine 5'-phosphate => UMP. Orotidine 5'-phosphate <=> UMP + CO2 (R00965, EC 4.1.1.23). Catalysed by uridine monophosphate synthetase: r-l.

## Heme biosynthesis, bacteria, glutamyl-tRNA => coproporphyrin III => heme (module M00926, partly present)
Step 1: L-Glutamyl-tRNA(Glu) => (S)-4-Amino-5-oxopentanoate. Reaction R04109. No gene is listed for this step.
Step 2: (S)-4-Amino-5-oxopentanoate => 5-Aminolevulinate. Reaction R02272. No gene is listed for this step.
Step 3: 5-Aminolevulinate => Porphobilinogen. Reaction R00036 (Pbgs), as in step 2 of module M00868.
Step 4: Porphobilinogen => Hydroxymethylbilane. Reaction R00084 (Hmbs), as in step 3 of module M00868.
Step 5: Hydroxymethylbilane => Uroporphyrinogen III. Reaction R03165 (Uros1), as in step 4 of module M00868.
Step 6: Uroporphyrinogen III => Coproporphyrinogen III. Reaction R03197 (Urod), as in step 5 of module M00868.
Step 7: Coproporphyrinogen III => Coproporphyrin III. Coproporphyrinogen III + 3 Oxygen <=> Coproporphyrin III + 3 Hydrogen peroxide (R04178, EC 1.3.3.15). Catalysed by protoporphyrinogen/coproporphyrinogen III oxidase: Ppox.
Step 8: Coproporphyrin III => Fe-coproporphyrin III. Fe-coproporphyrin III + 2 H+ <=> Coproporphyrin III + Fe2+ (R11329, EC 4.99.1.9). Catalysed by protoporphyrin/coproporphyrin ferrochelatase: FeCH.
Step 9: Fe-coproporphyrin III => Heme. Reaction R11522. No gene is listed for this step.

## Ascorbate biosynthesis, animals, glucose-1P => ascorbate (module M00129, partly present)
Step 1: D-Glucose 1-phosphate => UDP-glucose. UTP + D-Glucose 1-phosphate <=> Diphosphate + UDP-glucose (R00289, EC 2.7.7.9). Catalysed by UTP--glucose-1-phosphate uridylyltransferase: UGP (106622630).
Step 2: UDP-glucose => UDP-glucuronate. UDP-glucose + H2O + 2 NAD+ <=> UDP-glucuronate + 2 NADH + 2 H+ (R00286, EC 1.1.1.22). Catalysed by UDPglucose 6-dehydrogenase: sgl (106620689).
Step 3: UDP-glucuronate => beta-D-Glucuronoside. UDP-glucuronate + ROH <=> UDP + beta-D-Glucuronoside (R01383, EC 2.4.1.17). Catalysed by glucuronosyltransferase: Ugt317A1 (106614487), 106616190, 106616191, 106616199, Ugt316A1 (106616285), Ugt36A1 (106617669), 106620162, 106623376, 106623379, 106626153, 106627558, 106627564, 106627569.
Step 4: beta-D-Glucuronoside => D-Glucuronate. H2O + beta-D-Glucuronoside <=> D-Glucuronate + Alcohol (R01478, EC 3.2.1.31). Catalysed by beta-glucuronidase: 106623562, 106624284.
Step 5: D-Glucuronate => L-Gulonate. L-Gulonate + NADP+ <=> D-Glucuronate + NADPH + H+ (R01481, EC 1.1.1.2). Catalysed by alcohol dehydrogenase (NADP+): 106616049.
Step 6: L-Gulonate => L-Gulono-1,4-lactone. Reaction R02933. No gene is listed for this step.
Step 7: L-Gulono-1,4-lactone => Ascorbate. Reaction R03184 then R00647 or R10053. No gene is listed for this step.

## NAD biosynthesis, tryptophan => quinolinate => NAD (module M00912, partly present)
Step 1: L-Tryptophan => L-Formylkynurenine. L-Tryptophan + Oxygen <=> L-Formylkynurenine (R00678, EC 1.13.11.11). Catalysed by tryptophan 2,3-dioxygenase: v (106625716).
Step 2: L-Formylkynurenine => L-Kynurenine. L-Formylkynurenine + H2O <=> Formate + L-Kynurenine (R01959, EC 3.5.1.9). Catalysed by arylformamidase: KFase (106615230).
Step 3: L-Kynurenine => 3-Hydroxy-L-kynurenine. L-Kynurenine + Oxygen + NADPH + H+ <=> 3-Hydroxy-L-kynurenine + NADP+ + H2O (R01960, EC 1.14.13.9). Catalysed by kynurenine 3-monooxygenase: cn (106623370).
Step 4: 3-Hydroxy-L-kynurenine => 3-Hydroxyanthranilate. Reaction R02668. No gene is listed for this step.
Step 5: 3-Hydroxyanthranilate => 2-Amino-3-carboxymuconate semialdehyde. Reaction R02665. No gene is listed for this step.
Step 6: 2-Amino-3-carboxymuconate semialdehyde => Quinolinate. Quinolinate + H2O <=> 2-Amino-3-carboxymuconate semialdehyde (R04293). Non-enzymatic.
Step 7: Quinolinate => Nicotinate D-ribonucleotide. Reaction R03348. No gene is listed for this step.
Step 8: Nicotinate D-ribonucleotide => Deamino-NAD+. ATP + Nicotinate D-ribonucleotide <=> Diphosphate + Deamino-NAD+ (R03005, EC 2.7.7.1, 2.7.7.18). Catalysed by nicotinamide mononucleotide adenylyltransferase: 106621571, Nmnat (106623231).
Step 9: Deamino-NAD+ => NAD+. ATP + Deamino-NAD+ + L-Glutamine + H2O <=> AMP + Diphosphate + NAD+ + L-Glutamate (R00257, EC 6.3.5.1). Catalysed by NAD+ synthase (glutamine-hydrolysing): Nadsyn (106623630).

## Lipoic acid biosynthesis, plants and bacteria, octanoyl-ACP => dihydrolipoyl-E2/H (module M00881, partly present)
Step 1: Octanoyl-[acp] => [Lipoyl-carrier protein E2]-N6-octanoyl-L-lysine. Octanoyl-[acp] + Lipoyl-carrier protein E2 <=> [Lipoyl-carrier protein E2]-N6-octanoyl-L-lysine + Acyl-carrier protein (R12427, EC 2.3.1.181). Catalysed by lipoyltransferase 1: Lipt1.
Step 2: [Lipoyl-carrier protein E2]-N6-octanoyl-L-lysine => Enzyme N6-(dihydrolipoyl)lysine. [Lipoyl-carrier protein E2]-N6-octanoyl-L-lysine + [Fe-S] cluster scaffold protein carrying a [4Fe-4S]2+ cluster + 2 S-Adenosyl-L-methionine + 2 Reduced [2Fe-2S] ferredoxin + 8 H+ <=> Enzyme N6-(dihydrolipoyl)lysine + [Fe-S] cluster scaffold protein + 2 Hydrogen sulfide + 4 Fe2+ + 2 L-Methionine + 2 5'-Deoxyadenosine + 2 Oxidized [2Fe-2S] ferredoxin (R12423, EC 2.8.1.8). Catalysed by lipoyl synthase: Las.
Step 3: From the substrate of step 1: Octanoyl-[acp] => [Glycine cleavage system H]-N6-octanoyl-L-lysine. Reaction R12428 (Lipt2), as in step 1 of module M00883.
Step 4: [Glycine cleavage system H]-N6-octanoyl-L-lysine => Dihydrolipoylprotein. Reaction R12424 (Las), as in step 2 of module M00883.

## Molybdenum cofactor biosynthesis, GTP => molybdenum cofactor (module M00880, partly present)
Step 1: GTP => (8S)-3',8-Cyclo-7,8-dihydroguanosine 5'-triphosphate. GTP + S-Adenosyl-L-methionine + Reduced acceptor <=> (8S)-3',8-Cyclo-7,8-dihydroguanosine 5'-triphosphate + 5'-Deoxyadenosine + L-Methionine + Acceptor (R09394, EC 4.1.99.22). Catalysed by GTP 3',8-cyclase / cyclic pyranopterin monophosphate synthase: Mocs1 (106618189).
Step 2: (8S)-3',8-Cyclo-7,8-dihydroguanosine 5'-triphosphate => Precursor Z. (8S)-3',8-Cyclo-7,8-dihydroguanosine 5'-triphosphate + H2O <=> Precursor Z + Diphosphate (R11372, EC 4.6.1.17). Catalysed by GTP 3',8-cyclase / cyclic pyranopterin monophosphate synthase: Mocs1.
Step 3: Precursor Z => Molybdopterin. Reaction R09395. No gene is listed for this step.
Step 4: Molybdopterin => Adenylated molybdopterin. ATP + Molybdopterin <=> Diphosphate + Adenylated molybdopterin (R09726, EC 2.7.7.75). Catalysed by gephyrin: cin (106619222).
Step 5: Adenylated molybdopterin => Molybdoenzyme molybdenum cofactor. Adenylated molybdopterin + Molybdate <=> Molybdoenzyme molybdenum cofactor + AMP + H2O (R09735, EC 2.10.1.1). Catalysed by gephyrin: cin.

## Further reactions
L-Glutamate => L-Glutamyl-tRNA(Glu). tRNA(Glu) + L-Glutamate + ATP <=> L-Glutamyl-tRNA(Glu) + Diphosphate + AMP (R05578, EC 6.1.1.17). Catalysed by glutamyl-tRNA synthetase: GluRS-m (106621622); bifunctional glutamyl/prolyl-tRNA synthetase: GluProRS (106616133).
Malonyl-[acp] methyl ester => 3-Ketoglutaryl-[acp] methyl ester. Malonyl-[acp] methyl ester + Malonyl-[acyl-carrier protein] <=> 3-Ketoglutaryl-[acp] methyl ester + CO2 + Acyl-carrier protein (R10115, EC 2.3.1.179). Catalysed by 3-oxoacyl-[acyl-carrier-protein] synthase II: 106623232.
Glutaryl-[acp] methyl ester => 3-Ketopimeloyl-[acp] methyl ester. Glutaryl-[acp] methyl ester + Malonyl-[acyl-carrier protein] <=> 3-Ketopimeloyl-[acp] methyl ester + CO2 + Acyl-carrier protein (R10119, EC 2.3.1.179). Catalysed by 3-oxoacyl-[acyl-carrier-protein] synthase II: 106623232.
Riboflavin => FMN. ATP + Riboflavin <=> ADP + FMN (R00549, EC 2.7.1.26). Catalysed by riboflavin kinase: Rfk (106622411).
FMN => FAD. ATP + FMN <=> Diphosphate + FAD (R00161, EC 2.7.7.2). Catalysed by FAD synthetase: Flad1 (106618568).
5-Methoxy-2-methyl-3-(all-trans-polyprenyl)benzene-1,4-diol => 3-Demethylubiquinol. 5-Methoxy-2-methyl-3-(all-trans-polyprenyl)benzene-1,4-diol + Reduced acceptor + Oxygen <=> 3-Demethylubiquinol + Acceptor + H2O (R12067, EC 1.14.99.60). Catalysed by 3-demethoxyubiquinol 3-hydroxylase: Coq7.
D-Fructose 6-phosphate => D-Mannose 6-phosphate. D-Mannose 6-phosphate <=> D-Fructose 6-phosphate (R00772, EC 5.3.1.8). Catalysed by mannose-6-phosphate isomerase: 106624011, Mpi (106624648).
D-Mannose 6-phosphate <=> D-Mannose 1-phosphate (R01818, EC 5.4.2.8). Catalysed by phosphomannomutase: Pmm2 (106623307).
D-Mannose 1-phosphate => GDP-mannose. GTP + D-Mannose 1-phosphate <=> Diphosphate + GDP-mannose (R00885, EC 2.7.7.13). Catalysed by mannose-1-phosphate guanylyltransferase: Gmppb (106616801), Gmppa (106620229).
Dihydropteroate => Dihydrofolate. ATP + Dihydropteroate + L-Glutamate <=> ADP + Orthophosphate + Dihydrofolate (R02237, EC 6.3.2.17). Catalysed by folylpolyglutamate synthase: Fpgs1 (106615095).
Dihydrofolate <=> Tetrahydrofolate. Tetrahydrofolate + NAD+ <=> Dihydrofolate + NADH + H+ (R00936, EC 1.5.1.3). Catalysed by dihydrofolate reductase: 106615933, 106617404.
Dihydrofolate <=> Tetrahydrofolate. Tetrahydrofolate + NADP+ <=> Dihydrofolate + NADPH + H+ (R00939, EC 1.5.1.3). Catalysed by dihydrofolate reductase: 106615933, 106617404.
2-Oxo-3-hydroxy-4-phosphobutanoate <=> O-Phospho-4-hydroxy-L-threonine. O-Phospho-4-hydroxy-L-threonine + 2-Oxoglutarate <=> 2-Oxo-3-hydroxy-4-phosphobutanoate + L-Glutamate (R05085, EC 2.6.1.52). Catalysed by phosphoserine aminotransferase: 106623200.
Pyridoxine phosphate => Pyridoxal phosphate. Pyridoxine phosphate + Oxygen <=> Hydrogen peroxide + Pyridoxal phosphate (R00278, EC 1.4.3.5). Catalysed by pyridoxamine 5'-phosphate oxidase: sgll (106619407).
Thiamin monophosphate => Thiamine. Thiamin monophosphate + H2O <=> Thiamine + Orthophosphate (R02135, EC 3.1.3.1). Catalysed by alkaline phosphatase: Alp13 (106617294), phu (106618086), 106619165, 106619170, 106619172, Alp4 (106619202), Alp10 (106619336), 106619337, Alp12 (106619446), 106623634, 106623635, Alp6 (106626063).
Thiamine => Thiamin diphosphate. ATP + Thiamine <=> AMP + Thiamin diphosphate (R00619, EC 2.7.6.2). Catalysed by thiamine pyrophosphokinase: 106616815.
L-Valine <=> 3-Methyl-2-oxobutanoic acid. L-Valine + 2-Oxoglutarate <=> 3-Methyl-2-oxobutanoic acid + L-Glutamate (R01214, EC 2.6.1.42). Catalysed by branched-chain amino acid aminotransferase: Bcat (106627930).
3-Aminopropanal => beta-Alanine. 3-Aminopropanal + NAD+ + H2O <=> beta-Alanine + NADH + H+ (R00904, EC 1.2.1.3). Catalysed by aldehyde dehydrogenase (NAD+): 106620599, 106620603, Aldh (106626849).
7,8-Dihydroneopterin 3'-triphosphate => 7,8-Dihydroneopterin. 7,8-Dihydroneopterin 3'-triphosphate + 3 H2O <=> 7,8-Dihydroneopterin + 3 Orthophosphate (R04620, EC 3.1.3.1). Catalysed by alkaline phosphatase: Alp13, phu, 106619165, 106619170, 106619172, Alp4, Alp10, 106619337, Alp12, 106623634, 106623635, Alp6.
Phylloquinol => Vitamin K1 epoxide. Gla protein + Vitamin K1 epoxide + H2O <=> Gla protein precursor + Phylloquinol + CO2 + Oxygen (R05144, EC 4.1.1.90). Catalysed by vitamin K-dependent gamma-carboxylase: GC (106619240).
Vitamin K1 epoxide => Phylloquinone. Phylloquinone + Oxidized dithiothreitol + H2O <=> Vitamin K1 epoxide + Dithiothreitol (R03511, EC 1.17.4.4). Catalysed by vitamin-K-epoxide reductase (warfarin-sensitive): Vkor (106617881).
Heme => Heme O. Heme + H2O + trans,trans-Farnesyl diphosphate <=> Heme O + Diphosphate (R07411, EC 2.5.1.141). Catalysed by heme o synthase: Cox10 (106623463).
Heme O => Heme A. Heme O + H2O + 2 Acceptor <=> Heme A + 2 Reduced acceptor (R07412, EC 1.17.99.9). Catalysed by heme a synthase: 106617506.
GTP => 7,8-Dihydroneopterin 3'-triphosphate. GTP + H2O <=> 7,8-Dihydroneopterin 3'-triphosphate + Formate (R00424, EC 3.5.4.16). Catalysed by GTP cyclohydrolase IA: Pu (106618304).
7,8-Dihydroneopterin 3'-triphosphate => 6-Pyruvoyltetrahydropterin. 7,8-Dihydroneopterin 3'-triphosphate <=> 6-Pyruvoyltetrahydropterin + Triphosphate (R04286, EC 4.2.3.12). Catalysed by 6-pyruvoyltetrahydropterin/6-carboxytetrahydropterin synthase: pr (106616778).
6-Pyruvoyltetrahydropterin => Tetrahydrobiopterin. Tetrahydrobiopterin + 2 NADP+ <=> 6-Pyruvoyltetrahydropterin + 2 NADPH + 2 H+ (R08208, EC 1.1.1.153). Catalysed by sepiapterin reductase: Sptr (106623747), 106625735.
Menaquinol => 2,3-Epoxymenaquinone. 2,3-Epoxymenaquinone + Gla protein + H2O <=> Menaquinol + Gla protein precursor + CO2 + Oxygen (R09991, EC 4.1.1.90). Catalysed by vitamin K-dependent gamma-carboxylase: GC.
2,3-Epoxymenaquinone => Menaquinone. 2,3-Epoxymenaquinone + Dithiothreitol <=> Menaquinone + Oxidized dithiothreitol + H2O (R09992, EC 1.17.4.4). Catalysed by vitamin-K-epoxide reductase (warfarin-sensitive): Vkor.
NAD+ => NADP+. ATP + NAD+ <=> ADP + NADP+ (R00104, EC 2.7.1.23). Catalysed by NAD+ kinase: Nadk1b (106626883), Nadk2 (106627728).
Dihydrofolate <=> Folate. Dihydrofolate + NAD+ <=> Folate + NADH + H+ (R02235, EC 1.5.1.3). Catalysed by dihydrofolate reductase: 106615933, 106617404.
Folate => Tetrahydrofolate. Tetrahydrofolate + 2 NAD+ <=> Folate + 2 NADH + 2 H+ (R00937, EC 1.5.1.3). Catalysed by dihydrofolate reductase: 106615933, 106617404.
Tetrahydrofolate <=> THF-L-glutamate. ATP + Tetrahydrofolate + L-Glutamate <=> ADP + Orthophosphate + THF-L-glutamate (R00942, EC 6.3.2.17). Catalysed by folylpolyglutamate synthase: Fpgs1.
Folate => Tetrahydrofolate. Tetrahydrofolate + 2 NADP+ <=> Folate + 2 NADPH + 2 H+ (R00940, EC 1.5.1.3). Catalysed by dihydrofolate reductase: 106615933, 106617404.
Dihydrofolate <=> Folate. Dihydrofolate + NADP+ <=> Folate + NADPH + H+ (R02236, EC 1.5.1.3). Catalysed by dihydrofolate reductase: 106615933, 106617404.
Enzyme N6-(dihydrolipoyl)lysine <=> Enzyme N6-(lipoyl)lysine. Enzyme N6-(dihydrolipoyl)lysine + NAD+ <=> Enzyme N6-(lipoyl)lysine + NADH + H+ (R07618, EC 1.8.1.4). Catalysed by dihydrolipoyl dehydrogenase: 106616341.
Pyridoxal <=> Pyridoxal phosphate. Pyridoxal phosphate + H2O <=> Pyridoxal + Orthophosphate (R00173, EC 3.1.3.74). Catalysed by pyridoxal phosphate phosphatase PHOSPHO2: 106620835, 106620845, 106624353.
Pyridoxal <=> Pyridoxal phosphate. ATP + Pyridoxal <=> ADP + Pyridoxal phosphate (R00174, EC 2.7.1.35). Catalysed by pyridoxine kinase: Pdxk (106618221).
L-Methionine => S-Adenosyl-L-methionine. Orthophosphate + Diphosphate + S-Adenosyl-L-methionine <=> ATP + L-Methionine + H2O (R00177, EC 2.5.1.6). Catalysed by S-adenosylmethionine synthetase: Sam-S (106627589).
Nicotinate => Nicotinate D-ribonucleotide. Nicotinate D-ribonucleotide + Diphosphate + ADP + Orthophosphate <=> Nicotinate + 5-Phospho-alpha-D-ribose 1-diphosphate + ATP + H2O + H+ (R01724, EC 6.3.4.21). Catalysed by nicotinate phosphoribosyltransferase: Naprt (106615042).
Pyridoxine <=> Pyridoxine phosphate. ATP + Pyridoxine <=> ADP + Pyridoxine phosphate (R01909, EC 2.7.1.35). Catalysed by pyridoxine kinase: Pdxk.
Pyridoxine <=> Pyridoxine phosphate. Pyridoxine + Orthophosphate <=> Pyridoxine phosphate + H2O (R01911, EC 3.1.3.74). Catalysed by pyridoxal phosphate phosphatase PHOSPHO2: 106620835, 106620845, 106624353.
Retinol <=> Retinal. Retinol + NAD+ <=> Retinal + NADH + H+ (R02124, EC 1.1.1.105). Catalysed by all-trans-retinol dehydrogenase (NAD+): 106614937, 106616302, 106616303, firl (106617100), 106623403.
3-(4-Hydroxyphenyl)pyruvate => Homogentisate. 3-(4-Hydroxyphenyl)pyruvate + Oxygen <=> Homogentisate + CO2 (R02521, EC 1.13.11.27). Catalysed by 4-hydroxyphenylpyruvate dioxygenase: Hpd (106621541).
L-Cysteine => [Enzyme]-S-sulfanylcysteine. [Enzyme]-cysteine + L-Cysteine <=> [Enzyme]-S-sulfanylcysteine + L-Alanine (R07460, EC 2.8.1.7). Catalysed by cysteine desulfurase: Nfs1 (106627625).
7,8-Dihydrobiopterin => Tetrahydrobiopterin. Tetrahydrobiopterin + NADP+ <=> 7,8-Dihydrobiopterin + NADPH + H+ (R11765, EC 1.5.1.3). Catalysed by dihydrofolate reductase: 106615933, 106617404.
THF-polyglutamate <=> THF-polyglutamate. ATP + THF-polyglutamate(n) + L-Glutamate <=> ADP + Orthophosphate + THF-polyglutamate(n+1) (R04241, EC 6.3.2.17). Catalysed by folylpolyglutamate synthase: Fpgs1.
THF-polyglutamate => Tetrahydrofolate. THF-polyglutamate + (n-1) H2O <=> Tetrahydrofolate + (n-1) L-Glutamate (R04242, EC 3.4.19.9). Catalysed by gamma-glutamyl hydrolase: l(3)72Dp (106616995).

## Modules complete in this genome
Ubiquinone biosynthesis, eukaryotes, 4-hydroxybenzoate + polyprenyl-PP => ubiquinone (M00128)
Adenine ribonucleotide biosynthesis, IMP => ADP,ATP (M00049)
Pyrimidine ribonucleotide biosynthesis, UMP => UDP/UTP,CDP/CTP (M00052)
C1-unit interconversion, eukaryotes (M00141)
Glutathione biosynthesis, glutamate => glutathione (M00118)
Coenzyme A biosynthesis, pantothenate => CoA (M00120)
Heme biosynthesis, animals and fungi, glycine => heme (M00868)
Tetrahydrobiopterin biosynthesis, GTP => BH4 (M00842)
Lipoic acid biosynthesis, eukaryotes, octanoyl-ACP => dihydrolipoyl-H (M00882)
Lipoic acid biosynthesis, animals and bacteria, octanoyl-ACP => dihydrolipoyl-H => dihydrolipoyl-E2 (M00883)
